Organism: Saccharomyces cerevisiae S288C
Source: YMDB

Proteins:
Probable 1-acyl-sn-glycerol-3-phosphate acyltransferase (SLC1, YDL052C, P33333); Glycerol-3-phosphate O-acyltransferase 1 (GPT1, YBL011W, P32784); Glycerol-3-phosphate O-acyltransferase 2 (GPT2, YKR067W, P36148); Lysophospholipid acyltransferase (ALE1, YOR175C, Q08548); CDP-diacylglycerol--glycerol-3-phosphate 3-phosphatidyltransferase (PGS1, YCL004W, P25578); Phosphatidate cytidylyltransferase (CDS1, YBR029C, P38221); Cardiolipin synthase (CRD1, YDL142C, Q07560); Lipase 5 (TGL5, YOR081C, Q12043); Lipase 4 (TGL4, YKR089C, P36165); Phosphatidylglycerophosphatase GEP4, mitochondrial (GEP4, YHR100C, P38812); Taz1p (N1NWI7); Cld1p (N1P9W4); Mitochondrial distribution and morphology protein 35 (MDM35, YKL053C-A, O60200); Mitochondrial distribution and morphology protein 10 (MDM10, YAL010C, P18409); Maintenance of mitochondrial morphology protein 1 (MMM1, YLL006W, P41800); Mitochondrial distribution and morphology protein 34 (MDM34, YGL219C, P53083); Phosphatidate cytidylyltransferase, mitochondrial (TAM41, YGR046W, P53230); Protein UPS1, mitochondrial (UPS1, YLR193C, Q05776); Lysophosphatidic acid:oleoyl-CoA acyltransferase 1 (LOA1, YPR139C, Q06508); Mitochondrial distribution and morphology protein 12 (MDM12, YOL009C, Q92328)

Metabolites:
Coenzyme A; Glycerol 3-phosphate; Pyrophosphate; LPA(16:0/0:0); Cytidine triphosphate; Palmityl-CoA; Dihydroxyacetone phosphate; Cytidine monophosphate; NADPH; NADP; hexadec-2-enoyl-CoA; palmitoyl-CoA; hydron; water; phosphate; PA(16:0/16:1(9Z)); CL(15:0/15:1(11Z)/15:1(11Z)/25:1(11Z)); 1-MLCL(0:0/16:0/16:0/16:0); 2-MLCL(16:0/16:0/16:0/0:0); CDP-DG(15:0/15:1(11Z)); CDP-DG(15:1(11Z)/25:1(11Z)); PA(15:0/15:1(11Z)); PGP(15:0/15:1(11Z)); PG(15:0/15:1(11Z)); Glycerone phosphate

Reactions of these enzymes among the pathway's metabolites:
1. PA(15:0/15:1(11Z)) + Hydrogen Ion + Cytidine triphosphate => Pyrophosphate + CDP-DG(15:0/15:1(11Z)); enzyme: Phosphatidate cytidylyltransferase (CDS1), Phosphatidate cytidylyltransferase, mitochondrial (TAM41)
2. CDP-DG(15:0/15:1(11Z)) + Glycerol 3-phosphate => PGP(15:0/15:1(11Z)) + Hydrogen Ion + Cytidine monophosphate; enzyme: CDP-diacylglycerol--glycerol-3-phosphate 3-phosphatidyltransferase (PGS1)
3. PGP(15:0/15:1(11Z)) + Water => Phosphate + PG(15:0/15:1(11Z)); enzyme: Phosphatidylglycerophosphatase GEP4, mitochondrial (GEP4)
4. PG(15:0/15:1(11Z)) + CDP-DG(15:1(11Z)/25:1(11Z)) => Cytidine monophosphate + Hydrogen Ion + CL(15:0/15:1(11Z)/15:1(11Z)/25:1(11Z)); enzyme: Cardiolipin synthase (CRD1)
5. CL(15:0/15:1(11Z)/15:1(11Z)/25:1(11Z)) => 1-MLCL(0:0/16:0/16:0/16:0); enzyme: Cld1p (N1P9W4)
6. 2-MLCL(16:0/16:0/16:0/0:0) => CL(15:0/15:1(11Z)/15:1(11Z)/25:1(11Z)); enzyme: Taz1p (N1NWI7)

Pathway: Cardiolipin Biosynthesis CL(15:0/15:1(11Z)/15:1(11Z)/25:1(11Z)) (PW011496)